Cardiolipin Biosynthesis CL(i-14:0/i-14:0/22:0/23:0) (PW402201)

Organism: Homo sapiens
Category: Metabolic

Description
Cardiolipin (CL) is an important component of the inner mitochondrial membrane where it constitutes about 20% of the total lipid composition. It is essential for the optimal function of numerous enzymes that are involved in mitochondrial energy metabolism (Wikipedia). Cardiolipin biosynthesis occurs mainly in the mitochondria, but there also exists an alternative synthesis route for CDP-diacylglycerol that takes place in the endoplasmic reticulum. This second route may supplement this pathway. All membrane-localized enzymes are coloured dark green in the image. First, dihydroxyacetone phosphate (or glycerone phosphate) from glycolysis is used by the cytosolic enzyme glycerol-3-phosphate dehydrogenase [NAD(+)] to synthesize sn-glycerol 3-phosphate. Second, the mitochondrial outer membrane enzyme glycerol-3-phosphate acyltransferase esterifies an acyl-group to the sn-1 position of sn-glycerol 3-phosphate to form 1-acyl-sn-glycerol 3-phosphate (lysophosphatidic acid or LPA). Third, the enzyme 1-acyl-sn-glycerol-3-phosphate acyltransferase converts LPA into phosphatidic acid (PA or 1,2-diacyl-sn-glycerol 3-phosphate) by esterifying an acyl-group to the sn-2 position of the glycerol backbone. PA is then transferred to the inner mitochondrial membrane to continue cardiolipin synthesis. Fourth, magnesium-dependent phosphatidate cytidylyltransferase catalyzes the conversion of PA into CDP-diacylglycerol. Fifth, CDP-diacylglycerol--glycerol-3-phosphate 3-phosphatidyltransferase synthesizes phosphatidylglycerophosphate (PGP). Sixth, phosphatidylglycerophosphatase and protein-tyrosine phosphatase dephosphorylates PGP to form phosphatidylglycerol (PG). Last, cardiolipin synthase catalyzes the synthesis of cardiolipin by transferring a phosphatidyl group from a second CDP-diacylglycerol to PG. It requires a divalent metal cation cofactor.

Reactions among these elements
1. Dihydroxyacetone phosphate + NADH => Glycerol 3-phosphate + NAD; catalyst: Glycerol-3-phosphate dehydrogenase [NAD(+)], cytoplasmic (GPD1)
2. Isotetradecanoyl-CoA + Glycerol 3-phosphate => Coenzyme A + LysoPA(i-14:0/0:0); catalyst: Glycerol-3-phosphate acyltransferase (GPAM)
3. LysoPA(i-14:0/0:0) + Isotetradecanoyl-CoA => PA(i-14:0/i-14:0) + Coenzyme A; catalyst: 1-Acyl-sn-glycerol-3-phosphate acyltransferase epsilon (AGPAT5)
4. Cytidine triphosphate + PA(i-14:0/i-14:0) => Pyrophosphate + CDP-DG(i-14:0/i-14:0); catalyst: Phosphatidate cytidylyltransferase 2 (CDS2)
5. CDP-DG(i-14:0/i-14:0) + Glycerol 3-phosphate => PGP(i-14:0/i-14:0) + Cytidine monophosphate; catalyst: CDP-diacylglycerol--glycerol-3-phosphate 3-phosphatidyltransferase, mitochondrial (PGS1)

Proteins
Glycerol-3-phosphate dehydrogenase [NAD(+)], cytoplasmic (GPD1, P21695); 1-Acyl-sn-glycerol-3-phosphate acyltransferase epsilon (AGPAT5, Q9NUQ2); Phosphatidate cytidylyltransferase 2 (CDS2, O95674); CDP-diacylglycerol--glycerol-3-phosphate 3-phosphatidyltransferase, mitochondrial (PGS1, Q32NB8); Phosphatidylglycerophosphatase and protein-tyrosine phosphatase 1 (PTPMT1, Q8WUK0); Cardiolipin synthase (CRLS1, Q9UJA2); Glycerol-3-phosphate acyltransferase

Genes in the diagram
GPAM

Metabolites
CDP-DG(i-14:0/i-14:0); Coenzyme A; Cytidine monophosphate; Cytidine triphosphate; Dihydroxyacetone phosphate; Glycerol 3-phosphate; Hydrogen Ion; Isotetradecanoyl-CoA; LysoPA(i-14:0/0:0); NAD; NADH; PA(i-14:0/i-14:0); PG(16:0/16:0); PGP(i-14:0/i-14:0); Phosphate; Pyrophosphate; Water

References
PMID 16678169, PMID 21173190, PMID 22409430, PMID 16460752